Reactions with no subsystem in Saccharomyces cerevisiae S288C (part 18 of 20)
Subsystem of ecYeastGEM_HiT (SysBioChalmers/workshops), a genome-scale metabolic model of Saccharomyces cerevisiae S288C. It holds 4168 reactions and 1104 genes.

- 1-phosphatidyl-1D-myo-inositol 4,5-bisphosphate (1-16:1, 2-18:1) [cell envelope] => 1-phosphatidyl-1D-myo-inositol 4,5-bisphosphate (1-16:1, 2-18:1) [endoplasmic reticulum membrane]. 1-phosphatidyl-1D-myo-inositol 4,5-bisphosphate (1-16:1, 2-18:1) transport, cell envelope-ER membrane, no gene assigned.
- 1-phosphatidyl-1D-myo-inositol 4,5-bisphosphate (1-16:1, 2-18:1) [endoplasmic reticulum membrane] => 1-phosphatidyl-1D-myo-inositol 4,5-bisphosphate (1-16:1, 2-18:1) [cell envelope]. 1-phosphatidyl-1D-myo-inositol 4,5-bisphosphate (1-16:1, 2-18:1) transport, cell envelope-ER membrane (reversible), no gene assigned.
- 1-phosphatidyl-1D-myo-inositol 4,5-bisphosphate (1-16:1, 2-18:1) [cytoplasm] => 1-phosphatidyl-1D-myo-inositol 4,5-bisphosphate (1-16:1, 2-18:1) [nucleus]. 1-phosphatidyl-1D-myo-inositol 4,5-bisphosphate (1-16:1, 2-18:1) transport, nucleus-cytoplasm (reversible), no gene assigned.
- 1-phosphatidyl-1D-myo-inositol 4,5-bisphosphate (1-16:1, 2-18:1) [nucleus] => 1-phosphatidyl-1D-myo-inositol 4,5-bisphosphate (1-16:1, 2-18:1) [cytoplasm]. 1-phosphatidyl-1D-myo-inositol 4,5-bisphosphate (1-16:1, 2-18:1) transport, nucleus-cytoplasm, no gene assigned.
- 1-phosphatidyl-1D-myo-inositol 4,5-bisphosphate (1-18:0, 2-18:1) [cell envelope] => 1-phosphatidyl-1D-myo-inositol 4,5-bisphosphate (1-18:0, 2-18:1) [cytoplasm]. 1-phosphatidyl-1D-myo-inositol 4,5-bisphosphate (1-18:0, 2-18:1) transport, cell envelope-cytoplasm, no gene assigned.
- 1-phosphatidyl-1D-myo-inositol 4,5-bisphosphate (1-18:0, 2-18:1) [cytoplasm] => 1-phosphatidyl-1D-myo-inositol 4,5-bisphosphate (1-18:0, 2-18:1) [cell envelope]. 1-phosphatidyl-1D-myo-inositol 4,5-bisphosphate (1-18:0, 2-18:1) transport, cell envelope-cytoplasm (reversible), no gene assigned.
- 1-phosphatidyl-1D-myo-inositol 4,5-bisphosphate (1-18:0, 2-18:1) [cell envelope] => 1-phosphatidyl-1D-myo-inositol 4,5-bisphosphate (1-18:0, 2-18:1) [endoplasmic reticulum membrane]. 1-phosphatidyl-1D-myo-inositol 4,5-bisphosphate (1-18:0, 2-18:1) transport, cell envelope-ER membrane, no gene assigned.
- 1-phosphatidyl-1D-myo-inositol 4,5-bisphosphate (1-18:0, 2-18:1) [endoplasmic reticulum membrane] => 1-phosphatidyl-1D-myo-inositol 4,5-bisphosphate (1-18:0, 2-18:1) [cell envelope]. 1-phosphatidyl-1D-myo-inositol 4,5-bisphosphate (1-18:0, 2-18:1) transport, cell envelope-ER membrane (reversible), no gene assigned.
- 1-phosphatidyl-1D-myo-inositol 4,5-bisphosphate (1-18:0, 2-18:1) [cytoplasm] => 1-phosphatidyl-1D-myo-inositol 4,5-bisphosphate (1-18:0, 2-18:1) [nucleus]. 1-phosphatidyl-1D-myo-inositol 4,5-bisphosphate (1-18:0, 2-18:1) transport, nucleus-cytoplasm (reversible), no gene assigned.
- 1-phosphatidyl-1D-myo-inositol 4,5-bisphosphate (1-18:0, 2-18:1) [nucleus] => 1-phosphatidyl-1D-myo-inositol 4,5-bisphosphate (1-18:0, 2-18:1) [cytoplasm]. 1-phosphatidyl-1D-myo-inositol 4,5-bisphosphate (1-18:0, 2-18:1) transport, nucleus-cytoplasm, no gene assigned.
- 1-phosphatidyl-1D-myo-inositol 4,5-bisphosphate (1-18:1, 2-18:1) [cell envelope] => 1-phosphatidyl-1D-myo-inositol 4,5-bisphosphate (1-18:1, 2-18:1) [cytoplasm]. 1-phosphatidyl-1D-myo-inositol 4,5-bisphosphate (1-18:1, 2-18:1) transport, cell envelope-cytoplasm, no gene assigned.
- 1-phosphatidyl-1D-myo-inositol 4,5-bisphosphate (1-18:1, 2-18:1) [cytoplasm] => 1-phosphatidyl-1D-myo-inositol 4,5-bisphosphate (1-18:1, 2-18:1) [cell envelope]. 1-phosphatidyl-1D-myo-inositol 4,5-bisphosphate (1-18:1, 2-18:1) transport, cell envelope-cytoplasm (reversible), no gene assigned.
- 1-phosphatidyl-1D-myo-inositol 4,5-bisphosphate (1-18:1, 2-18:1) [cell envelope] => 1-phosphatidyl-1D-myo-inositol 4,5-bisphosphate (1-18:1, 2-18:1) [endoplasmic reticulum membrane]. 1-phosphatidyl-1D-myo-inositol 4,5-bisphosphate (1-18:1, 2-18:1) transport, cell envelope-ER membrane, no gene assigned.
- 1-phosphatidyl-1D-myo-inositol 4,5-bisphosphate (1-18:1, 2-18:1) [endoplasmic reticulum membrane] => 1-phosphatidyl-1D-myo-inositol 4,5-bisphosphate (1-18:1, 2-18:1) [cell envelope]. 1-phosphatidyl-1D-myo-inositol 4,5-bisphosphate (1-18:1, 2-18:1) transport, cell envelope-ER membrane (reversible), no gene assigned.
- 1-phosphatidyl-1D-myo-inositol 4,5-bisphosphate (1-18:1, 2-18:1) [cytoplasm] => 1-phosphatidyl-1D-myo-inositol 4,5-bisphosphate (1-18:1, 2-18:1) [nucleus]. 1-phosphatidyl-1D-myo-inositol 4,5-bisphosphate (1-18:1, 2-18:1) transport, nucleus-cytoplasm (reversible), no gene assigned.
- 1-phosphatidyl-1D-myo-inositol 4,5-bisphosphate (1-18:1, 2-18:1) [nucleus] => 1-phosphatidyl-1D-myo-inositol 4,5-bisphosphate (1-18:1, 2-18:1) [cytoplasm]. 1-phosphatidyl-1D-myo-inositol 4,5-bisphosphate (1-18:1, 2-18:1) transport, nucleus-cytoplasm, no gene assigned.
- 1-phosphatidyl-1D-myo-inositol 4-phosphate (1-16:0, 2-16:1) [cell envelope] => 1-phosphatidyl-1D-myo-inositol 4-phosphate (1-16:0, 2-16:1) [cytoplasm]. 1-phosphatidyl-1D-myo-inositol 4-phosphate (1-16:0, 2-16:1) transport, cell envelope-cytoplasm, no gene assigned.
- 1-phosphatidyl-1D-myo-inositol 4-phosphate (1-16:0, 2-16:1) [cytoplasm] => 1-phosphatidyl-1D-myo-inositol 4-phosphate (1-16:0, 2-16:1) [cell envelope]. 1-phosphatidyl-1D-myo-inositol 4-phosphate (1-16:0, 2-16:1) transport, cell envelope-cytoplasm (reversible), no gene assigned.
- 1-phosphatidyl-1D-myo-inositol 4-phosphate (1-16:0, 2-16:1) [cell envelope] => 1-phosphatidyl-1D-myo-inositol 4-phosphate (1-16:0, 2-16:1) [endoplasmic reticulum membrane]. 1-phosphatidyl-1D-myo-inositol 4-phosphate (1-16:0, 2-16:1) transport, cell envelope-ER membrane, no gene assigned.
- 1-phosphatidyl-1D-myo-inositol 4-phosphate (1-16:0, 2-16:1) [endoplasmic reticulum membrane] => 1-phosphatidyl-1D-myo-inositol 4-phosphate (1-16:0, 2-16:1) [cell envelope]. 1-phosphatidyl-1D-myo-inositol 4-phosphate (1-16:0, 2-16:1) transport, cell envelope-ER membrane (reversible), no gene assigned.
- 1-phosphatidyl-1D-myo-inositol 4-phosphate (1-16:1, 2-16:1) [cell envelope] => 1-phosphatidyl-1D-myo-inositol 4-phosphate (1-16:1, 2-16:1) [cytoplasm]. 1-phosphatidyl-1D-myo-inositol 4-phosphate (1-16:1, 2-16:1) transport, cell envelope-cytoplasm, no gene assigned.
- 1-phosphatidyl-1D-myo-inositol 4-phosphate (1-16:1, 2-16:1) [cytoplasm] => 1-phosphatidyl-1D-myo-inositol 4-phosphate (1-16:1, 2-16:1) [cell envelope]. 1-phosphatidyl-1D-myo-inositol 4-phosphate (1-16:1, 2-16:1) transport, cell envelope-cytoplasm (reversible), no gene assigned.
- 1-phosphatidyl-1D-myo-inositol 4-phosphate (1-16:1, 2-16:1) [cell envelope] => 1-phosphatidyl-1D-myo-inositol 4-phosphate (1-16:1, 2-16:1) [endoplasmic reticulum membrane]. 1-phosphatidyl-1D-myo-inositol 4-phosphate (1-16:1, 2-16:1) transport, cell envelope-ER membrane, no gene assigned.
- 1-phosphatidyl-1D-myo-inositol 4-phosphate (1-16:1, 2-16:1) [endoplasmic reticulum membrane] => 1-phosphatidyl-1D-myo-inositol 4-phosphate (1-16:1, 2-16:1) [cell envelope]. 1-phosphatidyl-1D-myo-inositol 4-phosphate (1-16:1, 2-16:1) transport, cell envelope-ER membrane (reversible), no gene assigned.
- 1-phosphatidyl-1D-myo-inositol 4-phosphate (1-18:0, 2-16:1) [cell envelope] => 1-phosphatidyl-1D-myo-inositol 4-phosphate (1-18:0, 2-16:1) [cytoplasm]. 1-phosphatidyl-1D-myo-inositol 4-phosphate (1-18:0, 2-16:1) transport, cell envelope-cytoplasm, no gene assigned.
- 1-phosphatidyl-1D-myo-inositol 4-phosphate (1-18:0, 2-16:1) [cytoplasm] => 1-phosphatidyl-1D-myo-inositol 4-phosphate (1-18:0, 2-16:1) [cell envelope]. 1-phosphatidyl-1D-myo-inositol 4-phosphate (1-18:0, 2-16:1) transport, cell envelope-cytoplasm (reversible), no gene assigned.
- 1-phosphatidyl-1D-myo-inositol 4-phosphate (1-18:0, 2-16:1) [cell envelope] => 1-phosphatidyl-1D-myo-inositol 4-phosphate (1-18:0, 2-16:1) [endoplasmic reticulum membrane]. 1-phosphatidyl-1D-myo-inositol 4-phosphate (1-18:0, 2-16:1) transport, cell envelope-ER membrane, no gene assigned.
- 1-phosphatidyl-1D-myo-inositol 4-phosphate (1-18:0, 2-16:1) [endoplasmic reticulum membrane] => 1-phosphatidyl-1D-myo-inositol 4-phosphate (1-18:0, 2-16:1) [cell envelope]. 1-phosphatidyl-1D-myo-inositol 4-phosphate (1-18:0, 2-16:1) transport, cell envelope-ER membrane (reversible), no gene assigned.
- 1-phosphatidyl-1D-myo-inositol 4-phosphate (1-18:1, 2-16:1) [cell envelope] => 1-phosphatidyl-1D-myo-inositol 4-phosphate (1-18:1, 2-16:1) [cytoplasm]. 1-phosphatidyl-1D-myo-inositol 4-phosphate (1-18:1, 2-16:1) transport, cell envelope-cytoplasm, no gene assigned.
- 1-phosphatidyl-1D-myo-inositol 4-phosphate (1-18:1, 2-16:1) [cytoplasm] => 1-phosphatidyl-1D-myo-inositol 4-phosphate (1-18:1, 2-16:1) [cell envelope]. 1-phosphatidyl-1D-myo-inositol 4-phosphate (1-18:1, 2-16:1) transport, cell envelope-cytoplasm (reversible), no gene assigned.
- 1-phosphatidyl-1D-myo-inositol 4-phosphate (1-18:1, 2-16:1) [cell envelope] => 1-phosphatidyl-1D-myo-inositol 4-phosphate (1-18:1, 2-16:1) [endoplasmic reticulum membrane]. 1-phosphatidyl-1D-myo-inositol 4-phosphate (1-18:1, 2-16:1) transport, cell envelope-ER membrane, no gene assigned.
- 1-phosphatidyl-1D-myo-inositol 4-phosphate (1-18:1, 2-16:1) [endoplasmic reticulum membrane] => 1-phosphatidyl-1D-myo-inositol 4-phosphate (1-18:1, 2-16:1) [cell envelope]. 1-phosphatidyl-1D-myo-inositol 4-phosphate (1-18:1, 2-16:1) transport, cell envelope-ER membrane (reversible), no gene assigned.
- 1-phosphatidyl-1D-myo-inositol 4-phosphate (1-16:0, 2-18:1) [cell envelope] => 1-phosphatidyl-1D-myo-inositol 4-phosphate (1-16:0, 2-18:1) [cytoplasm]. 1-phosphatidyl-1D-myo-inositol 4-phosphate (1-16:0, 2-18:1) transport, cell envelope-cytoplasm, no gene assigned.
- 1-phosphatidyl-1D-myo-inositol 4-phosphate (1-16:0, 2-18:1) [cytoplasm] => 1-phosphatidyl-1D-myo-inositol 4-phosphate (1-16:0, 2-18:1) [cell envelope]. 1-phosphatidyl-1D-myo-inositol 4-phosphate (1-16:0, 2-18:1) transport, cell envelope-cytoplasm (reversible), no gene assigned.
- 1-phosphatidyl-1D-myo-inositol 4-phosphate (1-16:0, 2-18:1) [cell envelope] => 1-phosphatidyl-1D-myo-inositol 4-phosphate (1-16:0, 2-18:1) [endoplasmic reticulum membrane]. 1-phosphatidyl-1D-myo-inositol 4-phosphate (1-16:0, 2-18:1) transport, cell envelope-ER membrane, no gene assigned.
- 1-phosphatidyl-1D-myo-inositol 4-phosphate (1-16:0, 2-18:1) [endoplasmic reticulum membrane] => 1-phosphatidyl-1D-myo-inositol 4-phosphate (1-16:0, 2-18:1) [cell envelope]. 1-phosphatidyl-1D-myo-inositol 4-phosphate (1-16:0, 2-18:1) transport, cell envelope-ER membrane (reversible), no gene assigned.
- 1-phosphatidyl-1D-myo-inositol 4-phosphate (1-16:1, 2-18:1) [cell envelope] => 1-phosphatidyl-1D-myo-inositol 4-phosphate (1-16:1, 2-18:1) [cytoplasm]. 1-phosphatidyl-1D-myo-inositol 4-phosphate (1-16:1, 2-18:1) transport, cell envelope-cytoplasm, no gene assigned.
- 1-phosphatidyl-1D-myo-inositol 4-phosphate (1-16:1, 2-18:1) [cytoplasm] => 1-phosphatidyl-1D-myo-inositol 4-phosphate (1-16:1, 2-18:1) [cell envelope]. 1-phosphatidyl-1D-myo-inositol 4-phosphate (1-16:1, 2-18:1) transport, cell envelope-cytoplasm (reversible), no gene assigned.
- 1-phosphatidyl-1D-myo-inositol 4-phosphate (1-16:1, 2-18:1) [cell envelope] => 1-phosphatidyl-1D-myo-inositol 4-phosphate (1-16:1, 2-18:1) [endoplasmic reticulum membrane]. 1-phosphatidyl-1D-myo-inositol 4-phosphate (1-16:1, 2-18:1) transport, cell envelope-ER membrane, no gene assigned.
- 1-phosphatidyl-1D-myo-inositol 4-phosphate (1-16:1, 2-18:1) [endoplasmic reticulum membrane] => 1-phosphatidyl-1D-myo-inositol 4-phosphate (1-16:1, 2-18:1) [cell envelope]. 1-phosphatidyl-1D-myo-inositol 4-phosphate (1-16:1, 2-18:1) transport, cell envelope-ER membrane (reversible), no gene assigned.
- 1-phosphatidyl-1D-myo-inositol 4-phosphate (1-18:0, 2-18:1) [cell envelope] => 1-phosphatidyl-1D-myo-inositol 4-phosphate (1-18:0, 2-18:1) [cytoplasm]. 1-phosphatidyl-1D-myo-inositol 4-phosphate (1-18:0, 2-18:1) transport, cell envelope-cytoplasm, no gene assigned.
- 1-phosphatidyl-1D-myo-inositol 4-phosphate (1-18:0, 2-18:1) [cytoplasm] => 1-phosphatidyl-1D-myo-inositol 4-phosphate (1-18:0, 2-18:1) [cell envelope]. 1-phosphatidyl-1D-myo-inositol 4-phosphate (1-18:0, 2-18:1) transport, cell envelope-cytoplasm (reversible), no gene assigned.
- 1-phosphatidyl-1D-myo-inositol 4-phosphate (1-18:0, 2-18:1) [cell envelope] => 1-phosphatidyl-1D-myo-inositol 4-phosphate (1-18:0, 2-18:1) [endoplasmic reticulum membrane]. 1-phosphatidyl-1D-myo-inositol 4-phosphate (1-18:0, 2-18:1) transport, cell envelope-ER membrane, no gene assigned.
- 1-phosphatidyl-1D-myo-inositol 4-phosphate (1-18:0, 2-18:1) [endoplasmic reticulum membrane] => 1-phosphatidyl-1D-myo-inositol 4-phosphate (1-18:0, 2-18:1) [cell envelope]. 1-phosphatidyl-1D-myo-inositol 4-phosphate (1-18:0, 2-18:1) transport, cell envelope-ER membrane (reversible), no gene assigned.
- 1-phosphatidyl-1D-myo-inositol 4-phosphate (1-18:1, 2-18:1) [cell envelope] => 1-phosphatidyl-1D-myo-inositol 4-phosphate (1-18:1, 2-18:1) [cytoplasm]. 1-phosphatidyl-1D-myo-inositol 4-phosphate (1-18:1, 2-18:1) transport, cell envelope-cytoplasm, no gene assigned.
- 1-phosphatidyl-1D-myo-inositol 4-phosphate (1-18:1, 2-18:1) [cytoplasm] => 1-phosphatidyl-1D-myo-inositol 4-phosphate (1-18:1, 2-18:1) [cell envelope]. 1-phosphatidyl-1D-myo-inositol 4-phosphate (1-18:1, 2-18:1) transport, cell envelope-cytoplasm (reversible), no gene assigned.
- 1-phosphatidyl-1D-myo-inositol 4-phosphate (1-18:1, 2-18:1) [cell envelope] => 1-phosphatidyl-1D-myo-inositol 4-phosphate (1-18:1, 2-18:1) [endoplasmic reticulum membrane]. 1-phosphatidyl-1D-myo-inositol 4-phosphate (1-18:1, 2-18:1) transport, cell envelope-ER membrane, no gene assigned.
- 1-phosphatidyl-1D-myo-inositol 4-phosphate (1-18:1, 2-18:1) [endoplasmic reticulum membrane] => 1-phosphatidyl-1D-myo-inositol 4-phosphate (1-18:1, 2-18:1) [cell envelope]. 1-phosphatidyl-1D-myo-inositol 4-phosphate (1-18:1, 2-18:1) transport, cell envelope-ER membrane (reversible), no gene assigned.
- 1-phosphatidyl-1D-myo-inositol 3,5-bisphosphate (1-16:0, 2-16:1) [vacuolar membrane] => 1-phosphatidyl-1D-myo-inositol 3,5-bisphosphate (1-16:0, 2-16:1) [cytoplasm]. 1-phosphatidyl-1D-myo-inositol 3,5-bisphosphate (1-16:0, 2-16:1) transport, vacuolar membrane-cytoplasm, no gene assigned.
- 1-phosphatidyl-1D-myo-inositol 3,5-bisphosphate (1-16:0, 2-16:1) [cytoplasm] => 1-phosphatidyl-1D-myo-inositol 3,5-bisphosphate (1-16:0, 2-16:1) [vacuolar membrane]. 1-phosphatidyl-1D-myo-inositol 3,5-bisphosphate (1-16:0, 2-16:1) transport, vacuolar membrane-cytoplasm (reversible), no gene assigned.
- 1-phosphatidyl-1D-myo-inositol 3,5-bisphosphate (1-16:0, 2-16:1) [vacuolar membrane] => 1-phosphatidyl-1D-myo-inositol 3,5-bisphosphate (1-16:0, 2-16:1) [cell envelope]. 1-phosphatidyl-1D-myo-inositol 3,5-bisphosphate (1-16:0, 2-16:1) transport, vacuolar membrane-cell envelope, no gene assigned.
- 1-phosphatidyl-1D-myo-inositol 3,5-bisphosphate (1-16:0, 2-16:1) [cell envelope] => 1-phosphatidyl-1D-myo-inositol 3,5-bisphosphate (1-16:0, 2-16:1) [vacuolar membrane]. 1-phosphatidyl-1D-myo-inositol 3,5-bisphosphate (1-16:0, 2-16:1) transport, vacuolar membrane-cell envelope (reversible), no gene assigned.
- 1-phosphatidyl-1D-myo-inositol 3,5-bisphosphate (1-16:1, 2-16:1) [vacuolar membrane] => 1-phosphatidyl-1D-myo-inositol 3,5-bisphosphate (1-16:1, 2-16:1) [cytoplasm]. 1-phosphatidyl-1D-myo-inositol 3,5-bisphosphate (1-16:1, 2-16:1) transport, vacuolar membrane-cytoplasm, no gene assigned.
- 1-phosphatidyl-1D-myo-inositol 3,5-bisphosphate (1-16:1, 2-16:1) [cytoplasm] => 1-phosphatidyl-1D-myo-inositol 3,5-bisphosphate (1-16:1, 2-16:1) [vacuolar membrane]. 1-phosphatidyl-1D-myo-inositol 3,5-bisphosphate (1-16:1, 2-16:1) transport, vacuolar membrane-cytoplasm (reversible), no gene assigned.
- 1-phosphatidyl-1D-myo-inositol 3,5-bisphosphate (1-16:1, 2-16:1) [vacuolar membrane] => 1-phosphatidyl-1D-myo-inositol 3,5-bisphosphate (1-16:1, 2-16:1) [cell envelope]. 1-phosphatidyl-1D-myo-inositol 3,5-bisphosphate (1-16:1, 2-16:1) transport, vacuolar membrane-cell envelope, no gene assigned.
- 1-phosphatidyl-1D-myo-inositol 3,5-bisphosphate (1-16:1, 2-16:1) [cell envelope] => 1-phosphatidyl-1D-myo-inositol 3,5-bisphosphate (1-16:1, 2-16:1) [vacuolar membrane]. 1-phosphatidyl-1D-myo-inositol 3,5-bisphosphate (1-16:1, 2-16:1) transport, vacuolar membrane-cell envelope (reversible), no gene assigned.
- 1-phosphatidyl-1D-myo-inositol 3,5-bisphosphate (1-18:0, 2-16:1) [vacuolar membrane] => 1-phosphatidyl-1D-myo-inositol 3,5-bisphosphate (1-18:0, 2-16:1) [cytoplasm]. 1-phosphatidyl-1D-myo-inositol 3,5-bisphosphate (1-18:0, 2-16:1) transport, vacuolar membrane-cytoplasm, no gene assigned.
- 1-phosphatidyl-1D-myo-inositol 3,5-bisphosphate (1-18:0, 2-16:1) [cytoplasm] => 1-phosphatidyl-1D-myo-inositol 3,5-bisphosphate (1-18:0, 2-16:1) [vacuolar membrane]. 1-phosphatidyl-1D-myo-inositol 3,5-bisphosphate (1-18:0, 2-16:1) transport, vacuolar membrane-cytoplasm (reversible), no gene assigned.
- 1-phosphatidyl-1D-myo-inositol 3,5-bisphosphate (1-18:0, 2-16:1) [vacuolar membrane] => 1-phosphatidyl-1D-myo-inositol 3,5-bisphosphate (1-18:0, 2-16:1) [cell envelope]. 1-phosphatidyl-1D-myo-inositol 3,5-bisphosphate (1-18:0, 2-16:1) transport, vacuolar membrane-cell envelope, no gene assigned.
- 1-phosphatidyl-1D-myo-inositol 3,5-bisphosphate (1-18:0, 2-16:1) [cell envelope] => 1-phosphatidyl-1D-myo-inositol 3,5-bisphosphate (1-18:0, 2-16:1) [vacuolar membrane]. 1-phosphatidyl-1D-myo-inositol 3,5-bisphosphate (1-18:0, 2-16:1) transport, vacuolar membrane-cell envelope (reversible), no gene assigned.
- 1-phosphatidyl-1D-myo-inositol 3,5-bisphosphate (1-18:1, 2-16:1) [vacuolar membrane] => 1-phosphatidyl-1D-myo-inositol 3,5-bisphosphate (1-18:1, 2-16:1) [cytoplasm]. 1-phosphatidyl-1D-myo-inositol 3,5-bisphosphate (1-18:1, 2-16:1) transport, vacuolar membrane-cytoplasm, no gene assigned.
- 1-phosphatidyl-1D-myo-inositol 3,5-bisphosphate (1-18:1, 2-16:1) [cytoplasm] => 1-phosphatidyl-1D-myo-inositol 3,5-bisphosphate (1-18:1, 2-16:1) [vacuolar membrane]. 1-phosphatidyl-1D-myo-inositol 3,5-bisphosphate (1-18:1, 2-16:1) transport, vacuolar membrane-cytoplasm (reversible), no gene assigned.
- 1-phosphatidyl-1D-myo-inositol 3,5-bisphosphate (1-18:1, 2-16:1) [vacuolar membrane] => 1-phosphatidyl-1D-myo-inositol 3,5-bisphosphate (1-18:1, 2-16:1) [cell envelope]. 1-phosphatidyl-1D-myo-inositol 3,5-bisphosphate (1-18:1, 2-16:1) transport, vacuolar membrane-cell envelope, no gene assigned.
- 1-phosphatidyl-1D-myo-inositol 3,5-bisphosphate (1-18:1, 2-16:1) [cell envelope] => 1-phosphatidyl-1D-myo-inositol 3,5-bisphosphate (1-18:1, 2-16:1) [vacuolar membrane]. 1-phosphatidyl-1D-myo-inositol 3,5-bisphosphate (1-18:1, 2-16:1) transport, vacuolar membrane-cell envelope (reversible), no gene assigned.
- 1-phosphatidyl-1D-myo-inositol 3,5-bisphosphate (1-16:0, 2-18:1) [vacuolar membrane] => 1-phosphatidyl-1D-myo-inositol 3,5-bisphosphate (1-16:0, 2-18:1) [cytoplasm]. 1-phosphatidyl-1D-myo-inositol 3,5-bisphosphate (1-16:0, 2-18:1) transport, vacuolar membrane-cytoplasm, no gene assigned.
- 1-phosphatidyl-1D-myo-inositol 3,5-bisphosphate (1-16:0, 2-18:1) [cytoplasm] => 1-phosphatidyl-1D-myo-inositol 3,5-bisphosphate (1-16:0, 2-18:1) [vacuolar membrane]. 1-phosphatidyl-1D-myo-inositol 3,5-bisphosphate (1-16:0, 2-18:1) transport, vacuolar membrane-cytoplasm (reversible), no gene assigned.
- 1-phosphatidyl-1D-myo-inositol 3,5-bisphosphate (1-16:0, 2-18:1) [vacuolar membrane] => 1-phosphatidyl-1D-myo-inositol 3,5-bisphosphate (1-16:0, 2-18:1) [cell envelope]. 1-phosphatidyl-1D-myo-inositol 3,5-bisphosphate (1-16:0, 2-18:1) transport, vacuolar membrane-cell envelope, no gene assigned.
- 1-phosphatidyl-1D-myo-inositol 3,5-bisphosphate (1-16:0, 2-18:1) [cell envelope] => 1-phosphatidyl-1D-myo-inositol 3,5-bisphosphate (1-16:0, 2-18:1) [vacuolar membrane]. 1-phosphatidyl-1D-myo-inositol 3,5-bisphosphate (1-16:0, 2-18:1) transport, vacuolar membrane-cell envelope (reversible), no gene assigned.
- 1-phosphatidyl-1D-myo-inositol 3,5-bisphosphate (1-16:1, 2-18:1) [vacuolar membrane] => 1-phosphatidyl-1D-myo-inositol 3,5-bisphosphate (1-16:1, 2-18:1) [cytoplasm]. 1-phosphatidyl-1D-myo-inositol 3,5-bisphosphate (1-16:1, 2-18:1) transport, vacuolar membrane-cytoplasm, no gene assigned.
- 1-phosphatidyl-1D-myo-inositol 3,5-bisphosphate (1-16:1, 2-18:1) [cytoplasm] => 1-phosphatidyl-1D-myo-inositol 3,5-bisphosphate (1-16:1, 2-18:1) [vacuolar membrane]. 1-phosphatidyl-1D-myo-inositol 3,5-bisphosphate (1-16:1, 2-18:1) transport, vacuolar membrane-cytoplasm (reversible), no gene assigned.
- 1-phosphatidyl-1D-myo-inositol 3,5-bisphosphate (1-16:1, 2-18:1) [vacuolar membrane] => 1-phosphatidyl-1D-myo-inositol 3,5-bisphosphate (1-16:1, 2-18:1) [cell envelope]. 1-phosphatidyl-1D-myo-inositol 3,5-bisphosphate (1-16:1, 2-18:1) transport, vacuolar membrane-cell envelope, no gene assigned.
- 1-phosphatidyl-1D-myo-inositol 3,5-bisphosphate (1-16:1, 2-18:1) [cell envelope] => 1-phosphatidyl-1D-myo-inositol 3,5-bisphosphate (1-16:1, 2-18:1) [vacuolar membrane]. 1-phosphatidyl-1D-myo-inositol 3,5-bisphosphate (1-16:1, 2-18:1) transport, vacuolar membrane-cell envelope (reversible), no gene assigned.
- 1-phosphatidyl-1D-myo-inositol 3,5-bisphosphate (1-18:0, 2-18:1) [vacuolar membrane] => 1-phosphatidyl-1D-myo-inositol 3,5-bisphosphate (1-18:0, 2-18:1) [cytoplasm]. 1-phosphatidyl-1D-myo-inositol 3,5-bisphosphate (1-18:0, 2-18:1) transport, vacuolar membrane-cytoplasm, no gene assigned.
- 1-phosphatidyl-1D-myo-inositol 3,5-bisphosphate (1-18:0, 2-18:1) [cytoplasm] => 1-phosphatidyl-1D-myo-inositol 3,5-bisphosphate (1-18:0, 2-18:1) [vacuolar membrane]. 1-phosphatidyl-1D-myo-inositol 3,5-bisphosphate (1-18:0, 2-18:1) transport, vacuolar membrane-cytoplasm (reversible), no gene assigned.
- 1-phosphatidyl-1D-myo-inositol 3,5-bisphosphate (1-18:0, 2-18:1) [vacuolar membrane] => 1-phosphatidyl-1D-myo-inositol 3,5-bisphosphate (1-18:0, 2-18:1) [cell envelope]. 1-phosphatidyl-1D-myo-inositol 3,5-bisphosphate (1-18:0, 2-18:1) transport, vacuolar membrane-cell envelope, no gene assigned.
- 1-phosphatidyl-1D-myo-inositol 3,5-bisphosphate (1-18:0, 2-18:1) [cell envelope] => 1-phosphatidyl-1D-myo-inositol 3,5-bisphosphate (1-18:0, 2-18:1) [vacuolar membrane]. 1-phosphatidyl-1D-myo-inositol 3,5-bisphosphate (1-18:0, 2-18:1) transport, vacuolar membrane-cell envelope (reversible), no gene assigned.
- 1-phosphatidyl-1D-myo-inositol 3,5-bisphosphate (1-18:1, 2-18:1) [vacuolar membrane] => 1-phosphatidyl-1D-myo-inositol 3,5-bisphosphate (1-18:1, 2-18:1) [cytoplasm]. 1-phosphatidyl-1D-myo-inositol 3,5-bisphosphate (1-18:1, 2-18:1) transport, vacuolar membrane-cytoplasm, no gene assigned.
- 1-phosphatidyl-1D-myo-inositol 3,5-bisphosphate (1-18:1, 2-18:1) [cytoplasm] => 1-phosphatidyl-1D-myo-inositol 3,5-bisphosphate (1-18:1, 2-18:1) [vacuolar membrane]. 1-phosphatidyl-1D-myo-inositol 3,5-bisphosphate (1-18:1, 2-18:1) transport, vacuolar membrane-cytoplasm (reversible), no gene assigned.
- 1-phosphatidyl-1D-myo-inositol 3,5-bisphosphate (1-18:1, 2-18:1) [vacuolar membrane] => 1-phosphatidyl-1D-myo-inositol 3,5-bisphosphate (1-18:1, 2-18:1) [cell envelope]. 1-phosphatidyl-1D-myo-inositol 3,5-bisphosphate (1-18:1, 2-18:1) transport, vacuolar membrane-cell envelope, no gene assigned.
- 1-phosphatidyl-1D-myo-inositol 3,5-bisphosphate (1-18:1, 2-18:1) [cell envelope] => 1-phosphatidyl-1D-myo-inositol 3,5-bisphosphate (1-18:1, 2-18:1) [vacuolar membrane]. 1-phosphatidyl-1D-myo-inositol 3,5-bisphosphate (1-18:1, 2-18:1) transport, vacuolar membrane-cell envelope (reversible), no gene assigned.
- triglyceride (1-16:0, 2-16:1, 3-16:0) [endoplasmic reticulum membrane] => triglyceride (1-16:0, 2-16:1, 3-16:0) [lipid particle]. TAG (1-16:0, 2-16:1, 3-16:0) transport, ER membrane-lipid particle, no gene assigned.
- triglyceride (1-16:0, 2-16:1, 3-16:0) [lipid particle] => triglyceride (1-16:0, 2-16:1, 3-16:0) [endoplasmic reticulum membrane]. TAG (1-16:0, 2-16:1, 3-16:0) transport, ER membrane-lipid particle (reversible), no gene assigned.
- triglyceride (1-16:0, 2-16:1, 3-16:1) [endoplasmic reticulum membrane] => triglyceride (1-16:0, 2-16:1, 3-16:1) [lipid particle]. TAG (1-16:0, 2-16:1, 3-16:1) transport, ER membrane-lipid particle, no gene assigned.
- triglyceride (1-16:0, 2-16:1, 3-16:1) [lipid particle] => triglyceride (1-16:0, 2-16:1, 3-16:1) [endoplasmic reticulum membrane]. TAG (1-16:0, 2-16:1, 3-16:1) transport, ER membrane-lipid particle (reversible), no gene assigned.
- triglyceride (1-16:0, 2-16:1, 3-18:0) [endoplasmic reticulum membrane] => triglyceride (1-16:0, 2-16:1, 3-18:0) [lipid particle]. TAG (1-16:0, 2-16:1, 3-18:0) transport, ER membrane-lipid particle, no gene assigned.
- triglyceride (1-16:0, 2-16:1, 3-18:0) [lipid particle] => triglyceride (1-16:0, 2-16:1, 3-18:0) [endoplasmic reticulum membrane]. TAG (1-16:0, 2-16:1, 3-18:0) transport, ER membrane-lipid particle (reversible), no gene assigned.
- triglyceride (1-16:0, 2-16:1, 3-18:1) [endoplasmic reticulum membrane] => triglyceride (1-16:0, 2-16:1, 3-18:1) [lipid particle]. TAG (1-16:0, 2-16:1, 3-18:1) transport, ER membrane-lipid particle, no gene assigned.
- triglyceride (1-16:0, 2-16:1, 3-18:1) [lipid particle] => triglyceride (1-16:0, 2-16:1, 3-18:1) [endoplasmic reticulum membrane]. TAG (1-16:0, 2-16:1, 3-18:1) transport, ER membrane-lipid particle (reversible), no gene assigned.
- triglyceride (1-16:1, 2-16:1, 3-16:0) [endoplasmic reticulum membrane] => triglyceride (1-16:1, 2-16:1, 3-16:0) [lipid particle]. TAG (1-16:1, 2-16:1, 3-16:0) transport, ER membrane-lipid particle, no gene assigned.
- triglyceride (1-16:1, 2-16:1, 3-16:0) [lipid particle] => triglyceride (1-16:1, 2-16:1, 3-16:0) [endoplasmic reticulum membrane]. TAG (1-16:1, 2-16:1, 3-16:0) transport, ER membrane-lipid particle (reversible), no gene assigned.
- triglyceride (1-16:1, 2-16:1, 3-16:1) [endoplasmic reticulum membrane] => triglyceride (1-16:1, 2-16:1, 3-16:1) [lipid particle]. TAG (1-16:1, 2-16:1, 3-16:1) transport, ER membrane-lipid particle, no gene assigned.
- triglyceride (1-16:1, 2-16:1, 3-16:1) [lipid particle] => triglyceride (1-16:1, 2-16:1, 3-16:1) [endoplasmic reticulum membrane]. TAG (1-16:1, 2-16:1, 3-16:1) transport, ER membrane-lipid particle (reversible), no gene assigned.
- triglyceride (1-16:1, 2-16:1, 3-18:0) [endoplasmic reticulum membrane] => triglyceride (1-16:1, 2-16:1, 3-18:0) [lipid particle]. TAG (1-16:1, 2-16:1, 3-18:0) transport, ER membrane-lipid particle, no gene assigned.
- triglyceride (1-16:1, 2-16:1, 3-18:0) [lipid particle] => triglyceride (1-16:1, 2-16:1, 3-18:0) [endoplasmic reticulum membrane]. TAG (1-16:1, 2-16:1, 3-18:0) transport, ER membrane-lipid particle (reversible), no gene assigned.
- triglyceride (1-16:1, 2-16:1, 3-18:1) [endoplasmic reticulum membrane] => triglyceride (1-16:1, 2-16:1, 3-18:1) [lipid particle]. TAG (1-16:1, 2-16:1, 3-18:1) transport, ER membrane-lipid particle, no gene assigned.
- triglyceride (1-16:1, 2-16:1, 3-18:1) [lipid particle] => triglyceride (1-16:1, 2-16:1, 3-18:1) [endoplasmic reticulum membrane]. TAG (1-16:1, 2-16:1, 3-18:1) transport, ER membrane-lipid particle (reversible), no gene assigned.
- triglyceride (1-18:0, 2-16:1, 3-16:0) [endoplasmic reticulum membrane] => triglyceride (1-18:0, 2-16:1, 3-16:0) [lipid particle]. TAG (1-18:0, 2-16:1, 3-16:0) transport, ER membrane-lipid particle, no gene assigned.
- triglyceride (1-18:0, 2-16:1, 3-16:0) [lipid particle] => triglyceride (1-18:0, 2-16:1, 3-16:0) [endoplasmic reticulum membrane]. TAG (1-18:0, 2-16:1, 3-16:0) transport, ER membrane-lipid particle (reversible), no gene assigned.
- triglyceride (1-18:0, 2-16:1, 3-16:1) [endoplasmic reticulum membrane] => triglyceride (1-18:0, 2-16:1, 3-16:1) [lipid particle]. TAG (1-18:0, 2-16:1, 3-16:1) transport, ER membrane-lipid particle, no gene assigned.
- triglyceride (1-18:0, 2-16:1, 3-16:1) [lipid particle] => triglyceride (1-18:0, 2-16:1, 3-16:1) [endoplasmic reticulum membrane]. TAG (1-18:0, 2-16:1, 3-16:1) transport, ER membrane-lipid particle (reversible), no gene assigned.
- triglyceride (1-18:0, 2-16:1, 3-18:0) [endoplasmic reticulum membrane] => triglyceride (1-18:0, 2-16:1, 3-18:0) [lipid particle]. TAG (1-18:0, 2-16:1, 3-18:0) transport, ER membrane-lipid particle, no gene assigned.
- triglyceride (1-18:0, 2-16:1, 3-18:0) [lipid particle] => triglyceride (1-18:0, 2-16:1, 3-18:0) [endoplasmic reticulum membrane]. TAG (1-18:0, 2-16:1, 3-18:0) transport, ER membrane-lipid particle (reversible), no gene assigned.
- triglyceride (1-18:0, 2-16:1, 3-18:1) [endoplasmic reticulum membrane] => triglyceride (1-18:0, 2-16:1, 3-18:1) [lipid particle]. TAG (1-18:0, 2-16:1, 3-18:1) transport, ER membrane-lipid particle, no gene assigned.
- triglyceride (1-18:0, 2-16:1, 3-18:1) [lipid particle] => triglyceride (1-18:0, 2-16:1, 3-18:1) [endoplasmic reticulum membrane]. TAG (1-18:0, 2-16:1, 3-18:1) transport, ER membrane-lipid particle (reversible), no gene assigned.
- triglyceride (1-18:1, 2-16:1, 3-16:0) [endoplasmic reticulum membrane] => triglyceride (1-18:1, 2-16:1, 3-16:0) [lipid particle]. TAG (1-18:1, 2-16:1, 3-16:0) transport, ER membrane-lipid particle, no gene assigned.
- triglyceride (1-18:1, 2-16:1, 3-16:0) [lipid particle] => triglyceride (1-18:1, 2-16:1, 3-16:0) [endoplasmic reticulum membrane]. TAG (1-18:1, 2-16:1, 3-16:0) transport, ER membrane-lipid particle (reversible), no gene assigned.
- triglyceride (1-18:1, 2-16:1, 3-16:1) [endoplasmic reticulum membrane] => triglyceride (1-18:1, 2-16:1, 3-16:1) [lipid particle]. TAG (1-18:1, 2-16:1, 3-16:1) transport, ER membrane-lipid particle, no gene assigned.
- triglyceride (1-18:1, 2-16:1, 3-16:1) [lipid particle] => triglyceride (1-18:1, 2-16:1, 3-16:1) [endoplasmic reticulum membrane]. TAG (1-18:1, 2-16:1, 3-16:1) transport, ER membrane-lipid particle (reversible), no gene assigned.
- triglyceride (1-18:1, 2-16:1, 3-18:0) [endoplasmic reticulum membrane] => triglyceride (1-18:1, 2-16:1, 3-18:0) [lipid particle]. TAG (1-18:1, 2-16:1, 3-18:0) transport, ER membrane-lipid particle, no gene assigned.
- triglyceride (1-18:1, 2-16:1, 3-18:0) [lipid particle] => triglyceride (1-18:1, 2-16:1, 3-18:0) [endoplasmic reticulum membrane]. TAG (1-18:1, 2-16:1, 3-18:0) transport, ER membrane-lipid particle (reversible), no gene assigned.
- triglyceride (1-18:1, 2-16:1, 3-18:1) [endoplasmic reticulum membrane] => triglyceride (1-18:1, 2-16:1, 3-18:1) [lipid particle]. TAG (1-18:1, 2-16:1, 3-18:1) transport, ER membrane-lipid particle, no gene assigned.
- triglyceride (1-18:1, 2-16:1, 3-18:1) [lipid particle] => triglyceride (1-18:1, 2-16:1, 3-18:1) [endoplasmic reticulum membrane]. TAG (1-18:1, 2-16:1, 3-18:1) transport, ER membrane-lipid particle (reversible), no gene assigned.
- triglyceride (1-16:0, 2-18:1, 3-16:0) [endoplasmic reticulum membrane] => triglyceride (1-16:0, 2-18:1, 3-16:0) [lipid particle]. TAG (1-16:0, 2-18:1, 3-16:0) transport, ER membrane-lipid particle, no gene assigned.
- triglyceride (1-16:0, 2-18:1, 3-16:0) [lipid particle] => triglyceride (1-16:0, 2-18:1, 3-16:0) [endoplasmic reticulum membrane]. TAG (1-16:0, 2-18:1, 3-16:0) transport, ER membrane-lipid particle (reversible), no gene assigned.
- triglyceride (1-16:0, 2-18:1, 3-16:1) [endoplasmic reticulum membrane] => triglyceride (1-16:0, 2-18:1, 3-16:1) [lipid particle]. TAG (1-16:0, 2-18:1, 3-16:1) transport, ER membrane-lipid particle, no gene assigned.
- triglyceride (1-16:0, 2-18:1, 3-16:1) [lipid particle] => triglyceride (1-16:0, 2-18:1, 3-16:1) [endoplasmic reticulum membrane]. TAG (1-16:0, 2-18:1, 3-16:1) transport, ER membrane-lipid particle (reversible), no gene assigned.
- triglyceride (1-16:0, 2-18:1, 3-18:0) [endoplasmic reticulum membrane] => triglyceride (1-16:0, 2-18:1, 3-18:0) [lipid particle]. TAG (1-16:0, 2-18:1, 3-18:0) transport, ER membrane-lipid particle, no gene assigned.
- triglyceride (1-16:0, 2-18:1, 3-18:0) [lipid particle] => triglyceride (1-16:0, 2-18:1, 3-18:0) [endoplasmic reticulum membrane]. TAG (1-16:0, 2-18:1, 3-18:0) transport, ER membrane-lipid particle (reversible), no gene assigned.
- triglyceride (1-16:0, 2-18:1, 3-18:1) [endoplasmic reticulum membrane] => triglyceride (1-16:0, 2-18:1, 3-18:1) [lipid particle]. TAG (1-16:0, 2-18:1, 3-18:1) transport, ER membrane-lipid particle, no gene assigned.
- triglyceride (1-16:0, 2-18:1, 3-18:1) [lipid particle] => triglyceride (1-16:0, 2-18:1, 3-18:1) [endoplasmic reticulum membrane]. TAG (1-16:0, 2-18:1, 3-18:1) transport, ER membrane-lipid particle (reversible), no gene assigned.
- triglyceride (1-16:1, 2-18:1, 3-16:0) [endoplasmic reticulum membrane] => triglyceride (1-16:1, 2-18:1, 3-16:0) [lipid particle]. TAG (1-16:1, 2-18:1, 3-16:0) transport, ER membrane-lipid particle, no gene assigned.
- triglyceride (1-16:1, 2-18:1, 3-16:0) [lipid particle] => triglyceride (1-16:1, 2-18:1, 3-16:0) [endoplasmic reticulum membrane]. TAG (1-16:1, 2-18:1, 3-16:0) transport, ER membrane-lipid particle (reversible), no gene assigned.
- triglyceride (1-16:1, 2-18:1, 3-16:1) [endoplasmic reticulum membrane] => triglyceride (1-16:1, 2-18:1, 3-16:1) [lipid particle]. TAG (1-16:1, 2-18:1, 3-16:1) transport, ER membrane-lipid particle, no gene assigned.
- triglyceride (1-16:1, 2-18:1, 3-16:1) [lipid particle] => triglyceride (1-16:1, 2-18:1, 3-16:1) [endoplasmic reticulum membrane]. TAG (1-16:1, 2-18:1, 3-16:1) transport, ER membrane-lipid particle (reversible), no gene assigned.
- triglyceride (1-16:1, 2-18:1, 3-18:0) [endoplasmic reticulum membrane] => triglyceride (1-16:1, 2-18:1, 3-18:0) [lipid particle]. TAG (1-16:1, 2-18:1, 3-18:0) transport, ER membrane-lipid particle, no gene assigned.
- triglyceride (1-16:1, 2-18:1, 3-18:0) [lipid particle] => triglyceride (1-16:1, 2-18:1, 3-18:0) [endoplasmic reticulum membrane]. TAG (1-16:1, 2-18:1, 3-18:0) transport, ER membrane-lipid particle (reversible), no gene assigned.
- triglyceride (1-16:1, 2-18:1, 3-18:1) [endoplasmic reticulum membrane] => triglyceride (1-16:1, 2-18:1, 3-18:1) [lipid particle]. TAG (1-16:1, 2-18:1, 3-18:1) transport, ER membrane-lipid particle, no gene assigned.
- triglyceride (1-16:1, 2-18:1, 3-18:1) [lipid particle] => triglyceride (1-16:1, 2-18:1, 3-18:1) [endoplasmic reticulum membrane]. TAG (1-16:1, 2-18:1, 3-18:1) transport, ER membrane-lipid particle (reversible), no gene assigned.
- triglyceride (1-18:0, 2-18:1, 3-16:0) [endoplasmic reticulum membrane] => triglyceride (1-18:0, 2-18:1, 3-16:0) [lipid particle]. TAG (1-18:0, 2-18:1, 3-16:0) transport, ER membrane-lipid particle, no gene assigned.
- triglyceride (1-18:0, 2-18:1, 3-16:0) [lipid particle] => triglyceride (1-18:0, 2-18:1, 3-16:0) [endoplasmic reticulum membrane]. TAG (1-18:0, 2-18:1, 3-16:0) transport, ER membrane-lipid particle (reversible), no gene assigned.
- triglyceride (1-18:0, 2-18:1, 3-16:1) [endoplasmic reticulum membrane] => triglyceride (1-18:0, 2-18:1, 3-16:1) [lipid particle]. TAG (1-18:0, 2-18:1, 3-16:1) transport, ER membrane-lipid particle, no gene assigned.
- triglyceride (1-18:0, 2-18:1, 3-16:1) [lipid particle] => triglyceride (1-18:0, 2-18:1, 3-16:1) [endoplasmic reticulum membrane]. TAG (1-18:0, 2-18:1, 3-16:1) transport, ER membrane-lipid particle (reversible), no gene assigned.
- triglyceride (1-18:0, 2-18:1, 3-18:0) [endoplasmic reticulum membrane] => triglyceride (1-18:0, 2-18:1, 3-18:0) [lipid particle]. TAG (1-18:0, 2-18:1, 3-18:0) transport, ER membrane-lipid particle, no gene assigned.
- triglyceride (1-18:0, 2-18:1, 3-18:0) [lipid particle] => triglyceride (1-18:0, 2-18:1, 3-18:0) [endoplasmic reticulum membrane]. TAG (1-18:0, 2-18:1, 3-18:0) transport, ER membrane-lipid particle (reversible), no gene assigned.
- triglyceride (1-18:0, 2-18:1, 3-18:1) [endoplasmic reticulum membrane] => triglyceride (1-18:0, 2-18:1, 3-18:1) [lipid particle]. TAG (1-18:0, 2-18:1, 3-18:1) transport, ER membrane-lipid particle, no gene assigned.
- triglyceride (1-18:0, 2-18:1, 3-18:1) [lipid particle] => triglyceride (1-18:0, 2-18:1, 3-18:1) [endoplasmic reticulum membrane]. TAG (1-18:0, 2-18:1, 3-18:1) transport, ER membrane-lipid particle (reversible), no gene assigned.
- triglyceride (1-18:1, 2-18:1, 3-16:0) [endoplasmic reticulum membrane] => triglyceride (1-18:1, 2-18:1, 3-16:0) [lipid particle]. TAG (1-18:1, 2-18:1, 3-16:0) transport, ER membrane-lipid particle, no gene assigned.
- triglyceride (1-18:1, 2-18:1, 3-16:0) [lipid particle] => triglyceride (1-18:1, 2-18:1, 3-16:0) [endoplasmic reticulum membrane]. TAG (1-18:1, 2-18:1, 3-16:0) transport, ER membrane-lipid particle (reversible), no gene assigned.
- triglyceride (1-18:1, 2-18:1, 3-16:1) [endoplasmic reticulum membrane] => triglyceride (1-18:1, 2-18:1, 3-16:1) [lipid particle]. TAG (1-18:1, 2-18:1, 3-16:1) transport, ER membrane-lipid particle, no gene assigned.
- triglyceride (1-18:1, 2-18:1, 3-16:1) [lipid particle] => triglyceride (1-18:1, 2-18:1, 3-16:1) [endoplasmic reticulum membrane]. TAG (1-18:1, 2-18:1, 3-16:1) transport, ER membrane-lipid particle (reversible), no gene assigned.
- triglyceride (1-18:1, 2-18:1, 3-18:0) [endoplasmic reticulum membrane] => triglyceride (1-18:1, 2-18:1, 3-18:0) [lipid particle]. TAG (1-18:1, 2-18:1, 3-18:0) transport, ER membrane-lipid particle, no gene assigned.